One subsystem of 1019.50 (emmamglass/Bacterial_Pathogens_GENRE_Database), a genome-scale metabolic model of Capnocytophaga sputigena: 4 reactions and 5 genes.
The model file names no subsystems; reactions are grouped by the subsystem or pathway that their identifiers have in BiGG, VMH, KEGG or MetaCyc, so a group may be only a fragment of its pathway.
Identifiers like capn:CBG49_02080 are KEGG genes, often of other species, which seem to stand in for this genome's matching genes.

- D-Glutamine + H2O -> D-Glutamate + NH3 in the cytosol. D-Glutamine amidohydrolase (EC 3.5.1.2, 3.5.1.35, 3.5.1.38), encoded by capn:CBG49_02080.
- UDP-N-acetylmuramoyl-L-alanine + ATP + D-Glutamate -> UDP-N-acetylmuramoyl-L-alanyl-D-glutamate + ADP + Phosphate + H+ in the cytosol. UDP-N-acetylmuramoyl-L-alanine:D-glutamate ligase(ADP-forming) (EC 6.3.2.9), encoded by cspu:CGC55_11560.
- L-Glutamate <-> D-Glutamate in the cytosol. Glutamate Racemase (EC 5.1.1.3), encoded by cspu:CGC55_04160.
- ATP + L-Alanine + UDP-MurNAc -> UDP-N-acetylmuramoyl-L-alanine + ADP + Phosphate + H+ in the cytosol. UDP-N-acetylmuramate:L-alanine ligase (ADP-forming) (EC 6.3.2.8), encoded by pbut:DTO10_05370 or cspu:CGC55_00605.

Genes: capn:CBG49_02080, pbut:DTO10_05370, cspu:CGC55_00605, cspu:CGC55_11560, cspu:CGC55_04160

Subsystem: D-Glutamine and D-glutamate metabolism